Cardiolipin Biosynthesis CL(20:5(5Z,8Z,11Z,14Z,17Z)/16:0/18:0/14:0) (SMP0233675)

Organism: Homo sapiens
Category: Metabolite Pathway / Metabolic

Description
Cardiolipin (CL) is an important component of the inner mitochondrial membrane where it constitutes about 20% of the total lipid composition. It is essential for the optimal function of numerous enzymes that are involved in mitochondrial energy metabolism (Wikipedia). Cardiolipin biosynthesis occurs mainly in the mitochondria, but there also exists an alternative synthesis route for CDP-diacylglycerol that takes place in the endoplasmic reticulum. This second route may supplement this pathway. All membrane-localized enzymes are coloured dark green in the image. First, dihydroxyacetone phosphate (or glycerone phosphate) from glycolysis is used by the cytosolic enzyme glycerol-3-phosphate dehydrogenase [NAD(+)] to synthesize sn-glycerol 3-phosphate. Second, the mitochondrial outer membrane enzyme glycerol-3-phosphate acyltransferase esterifies an acyl-group to the sn-1 position of sn-glycerol 3-phosphate to form 1-acyl-sn-glycerol 3-phosphate (lysophosphatidic acid or LPA). Third, the enzyme 1-acyl-sn-glycerol-3-phosphate acyltransferase converts LPA into phosphatidic acid (PA or 1,2-diacyl-sn-glycerol 3-phosphate) by esterifying an acyl-group to the sn-2 position of the glycerol backbone. PA is then transferred to the inner mitochondrial membrane to continue cardiolipin synthesis. Fourth, magnesium-dependent phosphatidate cytidylyltransferase catalyzes the conversion of PA into CDP-diacylglycerol. Fifth, CDP-diacylglycerol--glycerol-3-phosphate 3-phosphatidyltransferase synthesizes phosphatidylglycerophosphate (PGP). Sixth, phosphatidylglycerophosphatase and protein-tyrosine phosphatase dephosphorylates PGP to form phosphatidylglycerol (PG). Last, cardiolipin synthase catalyzes the synthesis of cardiolipin by transferring a phosphatidyl group from a second CDP-diacylglycerol to PG. It requires a divalent metal cation cofactor.

Reactions among these elements
1. Dihydroxyacetone phosphate + NADH => Glycerol 3-phosphate + NAD; enzyme: Glycerol-3-phosphate dehydrogenase [NAD(+)], cytoplasmic (GPD1)
2. Eicosapentaenoyl-CoA + Glycerol 3-phosphate => Coenzyme A + LysoPA(20:5(5Z,8Z,11Z,14Z,17Z)/0:0); enzyme: Glycerol-3-phosphate acyltransferase (GPAM)

Proteins
Glycerol-3-phosphate dehydrogenase [NAD(+)], cytoplasmic (GPD1, P21695); 1-Acyl-sn-glycerol-3-phosphate acyltransferase epsilon (AGPAT5, Q9NUQ2); Phosphatidate cytidylyltransferase 2 (CDS2, O95674); CDP-diacylglycerol--glycerol-3-phosphate 3-phosphatidyltransferase, mitochondrial (PGS1, Q32NB8); Phosphatidylglycerophosphatase and protein-tyrosine phosphatase 1 (PTPMT1, Q8WUK0); Cardiolipin synthase (CRLS1, Q9UJA2)

Metabolites
CDP-DG(18:0/14:0); Cytidine monophosphate; Cytidine triphosphate; Dihydroxyacetone phosphate; Eicosapentaenoyl-CoA; Glycerol 3-phosphate; LysoPA(20:5(5Z,8Z,11Z,14Z,17Z)/0:0); NAD; NADH; PA(20:5(5Z,8Z,11Z,14Z,17Z)/16:0); PG(16:0/16:0)

References
PMID 16678169, PMID 21173190, PMID 22409430, PMID 16460752, PMID 24549054, PMID 7772607, PMID 14702039, PMID 17974005